Lactobacillus plantarum strain PC520 (Tjmoutinho/Lactobacillus): Fructose and mannose metabolism
Organism: Lactiplantibacillus plantarum
9 reactions and 11 genes.
The model file names no subsystems; reactions are grouped by the subsystem or pathway that their identifiers have in BiGG, VMH, KEGG or MetaCyc, so a group may be only a fragment of its pathway.

- NAD + Sorbitol 6-phosphate <-> NADH + H+ + D-fructose-6-phosphate in the cytosol. D-sorbitol-6-phosphate:NAD 2-oxidoreductase (EC 1.1.1.140), encoded by 1590_._289_._peg_._974 or 1590_._289_._peg_._974.
- ATP + L-Fucose <-> ADP + H+ + L-Fucose 1-phosphate in the cytosol. ATP:6-deoxy-L-galactose 1-phosphotransferase (EC 2.7.1.52), encoded by 1590_._289_._peg_._190.
- ATP + D-Fructose <-> ADP + H+ + D-fructose-1-phosphate in the cytosol. ATP:D-fructose 1-phosphotransferase (EC 2.7.1.3), encoded by 1590_._289_._peg_._1302.
- ATP + D-fructose-1-phosphate <-> ADP + H+ + D-fructose-1,6-bisphosphate in the cytosol. ATP:D-fructose-1-phosphate 6-phosphotransferase (EC 2.7.1.56), encoded by 1590_._289_._peg_._190 or 1590_._289_._peg_._2582.
- D-fructose-1-phosphate <-> Glycerone-phosphate + D-Glyceraldehyde in the cytosol. D-Fructose 1-phosphate D-glyceraldehyde-3-phosphate-lyase (EC 4.1.2.13), encoded by 1590_._289_._peg_._2462.
- L-Rhamnulose 1-phosphate <-> Glycerone-phosphate + L-Lactaldehyde in the cytosol. L-Rhamnulose-1-phosphate lactaldehyde-lyase (EC 4.1.2.19), encoded by 1590_._289_._peg_._2671 or (1590_._289_._peg_._2631 or 1590_._289_._peg_._590).
- ATP + D-Glyceraldehyde <-> ADP + H+ + Glyceraldehyde3-phosphate in the cytosol. ATP:D-glyceraldehyde 3-phosphotransferase (EC 2.7.1.28), encoded by 1590_._289_._peg_._2742.
- L-Rhamnose <-> L-Rhamnulose in the cytosol. L-Rhamnose ketol-isomerase (EC 5.3.1.14), encoded by 1590_._289_._peg_._2672 or 1590_._289_._peg_._2672.
- ATP + L-Rhamnulose <-> ADP + H+ + L-Rhamnulose 1-phosphate in the cytosol. ATP:L-rhamnulose 1-phosphotransferase (EC 2.7.1.5), encoded by 1590_._289_._peg_._2674.

Genes: 1590_._289_._peg_._2742, 1590_._289_._peg_._190, 1590_._289_._peg_._2582, 1590_._289_._peg_._2674, 1590_._289_._peg_._974, 1590_._289_._peg_._1302, 1590_._289_._peg_._2462, 1590_._289_._peg_._2672, 1590_._289_._peg_._2671, 1590_._289_._peg_._2631, 1590_._289_._peg_._590